One subsystem of KBase model GCF_000185885.1, a genome-scale metabolic model of Staphylococcus pseudintermedius HKU10-03: 6 reactions and 6 genes.
The model file names no subsystems; reactions are grouped by the subsystem or pathway that their identifiers have in BiGG, VMH, KEGG or MetaCyc, so a group may be only a fragment of its pathway.

reaction | equation | compartment | EC | gene rule | PMID
Lactose galactohydrolase | H2O + LACT <-> D-Glucose + Galactose | cytosol | 3.2.1.108, 3.2.1.23 | SPSINT_RS11925 and SPSINT_RS10245 and SPSINT_RS11400 | -
D-Mannitol-1-phosphate:NAD+ 5-oxidoreductase | NAD + D-mannitol-1-phosphate <-> NADH + H+ + D-fructose-6-phosphate | cytosol | 1.1.1.17 | SPSINT_RS09295 | -
Arbutin 6-phosphate glucohydrolase | H2O + Arbutin-6P <-> D-glucose-6-phosphate + Quinol | cytosol | 3.2.1.86 | SPSINT_RS12200 | -
Glycolate oxidase | Glycolate + Ubiquinone-8 <-> Glyoxalate + Ubiquinol-8 | cytosol | - | SPSINT_RS10835 | -
Glycolate oxidase | Glycolate + Menaquinone 8 -> Glyoxalate + Menaquinol 8 | cytosol | - | SPSINT_RS10835 | -
Glycolate oxidase | Glycolate + 2-Demethylmenaquinone 8 -> Glyoxalate + 2-Demethylmenaquinol 8 | cytosol | - | SPSINT_RS10835 | -

Genes: SPSINT_RS11925, SPSINT_RS10245, SPSINT_RS11400, SPSINT_RS09295, SPSINT_RS12200, SPSINT_RS10835

Subsystem: Alternate Carbon Metabolism